One subsystem of SRR9220164.asm1 (Gibbons-Lab/2021_microbiome_course_data), a genome-scale metabolic model of an organism or community that the file does not name: 16 reactions and 13 genes.
The model file names no subsystems; reactions are grouped by the subsystem or pathway that their identifiers have in BiGG, VMH, KEGG or MetaCyc, so a group may be only a fragment of its pathway.

1. Aldehyde dehydrogenase  propanal  NAD
   H2O + Nicotinamide adenine dinucleotide + Propanal -> 2 H+ + Nicotinamide adenine dinucleotide - reduced + Propionate (n-C3:0)  (cytosol)
   Genes: k141_286_51

2. Aldehyde dehydrogenase  aminoacetaldehyde  NAD
   Aminoacetaldehyde C2H5NO + H2O + Nicotinamide adenine dinucleotide -> Glycine + 2 H+ + Nicotinamide adenine dinucleotide - reduced  (cytosol)
   Genes: k141_286_51

3. Aldehyde dehydrogenase  pentanal  NAD, EC 1.2.1.19, 1.2.1.24, 1.2.1.3
   H2O + Nicotinamide adenine dinucleotide + Pentanal -> 2 H+ + Nicotinamide adenine dinucleotide - reduced + Pentanoate  (cytosol)
   Genes: k141_286_51

4. Aldehyde dehydrogenase  hexanal  NAD, EC 1.2.1.3, 1.2.1.36, 1.2.1.48, 1.2.1.5
   H2O + Hexanal + Nicotinamide adenine dinucleotide -> 2 H+ + Hexanoate (n-C6:0) + Nicotinamide adenine dinucleotide - reduced  (cytosol)
   Genes: k141_286_51

5. Beta glucosidase  cellobiose, EC 3.2.1.21, 3.2.1.74
   Cellobiose + H2O -> 2 D-Glucose  (extracellular space)
   Genes: k141_108_24 or k141_64_22

6. Beta glucosidase  methyl alpha D glucoside, EC 3.2.1.21
   H2O + Alpha Methyl D glucoside -> D-Glucose + Methanol  (extracellular space)
   Genes: k141_64_22

7. Beta glucosidase, EC 3.2.1.21
   H2O + Beta Methylglucoside -> D-Glucose + Methanol  (extracellular space)
   Genes: k141_64_22

8. Galactarate dehydratase, EC 4.2.1.42
   D Galactarate -> 5 Dehydro 4 deoxy D glucarate + H2O  (cytosol)
   Genes: k141_81_30

9. 5 dehydro 4 deoxyglucarate aldolase, EC 4.1.2.20
   5 Dehydro 4 deoxy D glucarate -> 2 Hydroxy 3 oxopropanoate + Pyruvate  (cytosol)

10. 2 hydroxy 3 oxopropionate reductase  NAD, EC 1.1.1.60
   (R)-Glycerate + Nicotinamide adenine dinucleotide <-> 2 Hydroxy 3 oxopropanoate + H+ + Nicotinamide adenine dinucleotide - reduced  (cytosol)
   Genes: k141_81_27

11. Glucarate dehydratase, EC 4.2.1.40
   D-Glucarate -> 5 Dehydro 4 deoxy D glucarate + H2O  (cytosol)
   Genes: k141_258_89

12. Glyoxalate carboligase, EC 4.1.1.47
   2 Glyoxylate + H+ -> 2 Hydroxy 3 oxopropanoate + CO2  (cytosol)
   Genes: k141_94_128

13. Inositol catabolic reactions  lumped
   2-Inosose + ATP -> ADP + Dihydroxyacetone phosphate + 2 H+ + Malonate semialdehyde  (cytosol)
   Genes: k141_81_41

14. B phosphoglucomutase, EC 5.4.2.6
   Beta D glucose 6 phosphate <-> Beta D Glucose 1 phosphate  (cytosol)
   Genes: k141_111_42 or k141_286_63

15. Salicin 6 phosphate glucohydrolase, EC 3.2.1.86
   H2O + Salicin 6-phosphate -> 2 Hydroxymethyl phenol + D-Glucose 6-phosphate  (cytosol)
   Genes: k141_108_24 or k141_128_24 or k141_95_42 or (k141_108_24 and k141_95_42)

16. Tartrate decarboxylase, EC 4.1.1.73
   H+ + L-tartrate -> CO2 + (R)-Glycerate  (cytosol)
   Genes: k141_95_107

Genes: k141_286_51, k141_108_24, k141_64_22, k141_81_30, k141_258_89, k141_94_128, k141_81_27, k141_81_41, k141_111_42, k141_286_63, k141_128_24, k141_95_42, k141_95_107

Subsystem: Carbohydrates and related molecules